A KEGG organism pathway
Organism: Francisella tularensis subsp. tularensis FSC198 (Prokaryotes > Bacteria > other Gammaproteobacteria > Francisella)
Derived from the reference map by orthology, which does not show that the pathway is active here.

[Reaction sequence 1]
1) Malonyl-[acyl-carrier protein] => Malonyl-[acp] methyl ester. S-Adenosyl-L-methionine + Malonyl-[acyl-carrier protein] <=> S-Adenosyl-L-homocysteine + Malonyl-[acp] methyl ester (R09543, EC 2.1.1.197). Catalysed by malonyl-CoA O-methyltransferase: bioC (FTF0935c).
2) Malonyl-[acp] methyl ester => 3-Ketoglutaryl-[acp] methyl ester. Malonyl-[acp] methyl ester + Malonyl-[acyl-carrier protein] <=> 3-Ketoglutaryl-[acp] methyl ester + CO2 + Acyl-carrier protein (R10115, EC 2.3.1.179). Catalysed by 3-oxoacyl-[acyl-carrier-protein] synthase II: fabF (FTF1377).
3) 3-Ketoglutaryl-[acp] methyl ester => 3-Hydroxyglutaryl-[acp] methyl ester. 3-Ketoglutaryl-[acp] methyl ester + NADPH + H+ <=> 3-Hydroxyglutaryl-[acp] methyl ester + NADP+ (R10116, EC 1.1.1.100). Catalysed by 3-oxoacyl-[acyl-carrier protein] reductase: fabG (FTF1375).
4) 3-Hydroxyglutaryl-[acp] methyl ester => Enoylglutaryl-[acp] methyl ester. 3-Hydroxyglutaryl-[acp] methyl ester <=> Enoylglutaryl-[acp] methyl ester + H2O (R10117, EC 4.2.1.59). Catalysed by 3-hydroxyacyl-[acyl-carrier-protein] dehydratase: fabZ (FTF1570c).
5) Enoylglutaryl-[acp] methyl ester => Glutaryl-[acp] methyl ester. Enoylglutaryl-[acp] methyl ester + NADPH + H+ <=> Glutaryl-[acp] methyl ester + NADP+ (R10118, EC 1.3.1.10). Catalysed by enoyl-[acyl-carrier protein] reductase I: fabI (FTF0782).
6) Glutaryl-[acp] methyl ester => 3-Ketopimeloyl-[acp] methyl ester. Glutaryl-[acp] methyl ester + Malonyl-[acyl-carrier protein] <=> 3-Ketopimeloyl-[acp] methyl ester + CO2 + Acyl-carrier protein (R10119, EC 2.3.1.179). Catalysed by 3-oxoacyl-[acyl-carrier-protein] synthase II: fabF.
7) 3-Ketopimeloyl-[acp] methyl ester => 3-Hydroxypimeloyl-[acp] methyl ester. 3-Ketopimeloyl-[acp] methyl ester + NADPH + H+ <=> 3-Hydroxypimeloyl-[acp] methyl ester + NADP+ (R10120, EC 1.1.1.100). Catalysed by 3-oxoacyl-[acyl-carrier protein] reductase: fabG.
8) 3-Hydroxypimeloyl-[acp] methyl ester => Enoylpimeloyl-[acp] methyl ester. 3-Hydroxypimeloyl-[acp] methyl ester <=> Enoylpimeloyl-[acp] methyl ester + H2O (R10121, EC 4.2.1.59). Catalysed by 3-hydroxyacyl-[acyl-carrier-protein] dehydratase: fabZ.
9) Enoylpimeloyl-[acp] methyl ester => Pimeloyl-[acyl-carrier protein] methyl ester. Enoylpimeloyl-[acp] methyl ester + NADPH + H+ <=> Pimeloyl-[acyl-carrier protein] methyl ester + NADP+ (R10122, EC 1.3.1.10). Catalysed by enoyl-[acyl-carrier protein] reductase I: fabI.
10) Pimeloyl-[acyl-carrier protein] methyl ester => Pimeloyl-[acyl-carrier protein]. Pimeloyl-[acyl-carrier protein] methyl ester + H2O <=> Pimeloyl-[acyl-carrier protein] + Methanol (R09725, EC 3.1.1.85). Catalysed by pimeloyl-[acyl-carrier protein] methyl ester esterase: FTF0941c.

[Reaction sequence 2]
1) UMP <=> UDP. ATP + UMP <=> ADP + UDP (R00158, EC 2.7.4.22). Catalysed by uridylate kinase: pyrH (FTF0315).
2) UDP <=> UTP. ATP + UDP <=> ADP + UTP (R00156, EC 2.7.4.6). Catalysed by nucleoside-diphosphate kinase: ndk (FTF0373c).
3) UTP => CTP. ATP + UTP + Ammonia <=> ADP + Orthophosphate + CTP (R00571, EC 6.3.4.2). Catalysed by CTP synthase: pyrG (FTF0374c). Alternatively: ATP + UTP + L-Glutamine + H2O <=> ADP + Orthophosphate + CTP + L-Glutamate (R00573, EC 6.3.4.2). Catalysed by CTP synthase: pyrG.
4) CTP <=> CDP. ATP + CDP <=> ADP + CTP (R00570, EC 2.7.4.6). Catalysed by nucleoside-diphosphate kinase: ndk.

[Reaction sequence 3]
1) Pantothenate => D-4'-Phosphopantothenate. ATP + Pantothenate <=> ADP + D-4'-Phosphopantothenate (R03018, EC 2.7.1.33). Catalysed by type III pantothenate kinase: FTF0112, FTF1392.
2) D-4'-Phosphopantothenate => (R)-4'-Phosphopantothenoyl-L-cysteine. CTP + D-4'-Phosphopantothenate + L-Cysteine <=> CMP + Diphosphate + (R)-4'-Phosphopantothenoyl-L-cysteine (R04231, EC 6.3.2.5). Catalysed by phosphopantothenoylcysteine decarboxylase / phosphopantothenate---cysteine ligase: dfp (FTF1147c).
3) (R)-4'-Phosphopantothenoyl-L-cysteine => Pantetheine 4'-phosphate. (R)-4'-Phosphopantothenoyl-L-cysteine <=> Pantetheine 4'-phosphate + CO2 (R03269, EC 4.1.1.36). Catalysed by phosphopantothenoylcysteine decarboxylase / phosphopantothenate---cysteine ligase: dfp.
4) Pantetheine 4'-phosphate => Dephospho-CoA. ATP + Pantetheine 4'-phosphate <=> Diphosphate + Dephospho-CoA (R03035, EC 2.7.7.3). Catalysed by pantetheine-phosphate adenylyltransferase: coaD (FTF0581).
5) Dephospho-CoA => CoA. ATP + Dephospho-CoA <=> ADP + CoA (R00130, EC 2.7.1.24). Catalysed by dephospho-CoA kinase: coaE (FTF1487).

[Reaction sequence 4]
1) Pimeloyl-[acyl-carrier protein] => 8-Amino-7-oxononanoate. Pimeloyl-[acyl-carrier protein] + L-Alanine <=> 8-Amino-7-oxononanoate + Acyl-carrier protein + CO2 (R10124, EC 2.3.1.47). Catalysed by 8-amino-7-oxononanoate synthase: bioF (FTF0936c).
2) New starting compound: Pimeloyl-CoA => 8-Amino-7-oxononanoate. Pimeloyl-CoA + L-Alanine <=> 8-Amino-7-oxononanoate + CoA + CO2 (R03210, EC 2.3.1.47). Catalysed by 8-amino-7-oxononanoate synthase: bioF.
3) 8-Amino-7-oxononanoate => 7,8-Diaminononanoate. S-Adenosyl-L-methionine + 8-Amino-7-oxononanoate <=> S-Adenosyl-4-methylthio-2-oxobutanoate + 7,8-Diaminononanoate (R03231, EC 2.6.1.62). Catalysed by adenosylmethionine---8-amino-7-oxononanoate aminotransferase: bioA (FTF0938).
4) 7,8-Diaminononanoate => Dethiobiotin. ATP + 7,8-Diaminononanoate + CO2 <=> ADP + Orthophosphate + Dethiobiotin (R03182, EC 6.3.3.3). Catalysed by dethiobiotin synthetase: bioD (FTF0934c).
5) Dethiobiotin => Biotin. Dethiobiotin + Sulfur donor + 2 S-Adenosyl-L-methionine + 2 e- + 2 H+ <=> Biotin + 2 L-Methionine + 2 5'-Deoxyadenosine (R01078, EC 2.8.1.6). Catalysed by biotin synthase: bioB (FTF0937c).

[Reaction sequence 5]
1) IMP => N6-(1,2-Dicarboxyethyl)-AMP. GTP + IMP + L-Aspartate <=> GDP + Orthophosphate + N6-(1,2-Dicarboxyethyl)-AMP (R01135, EC 6.3.4.4). Catalysed by adenylosuccinate synthase: purA (FTF0204).
2) N6-(1,2-Dicarboxyethyl)-AMP => AMP. N6-(1,2-Dicarboxyethyl)-AMP <=> Fumarate + AMP (R01083, EC 4.3.2.2). Catalysed by adenylosuccinate lyase: purB (FTF0015).
3) AMP => ADP. ATP + AMP <=> 2 ADP (R00127, EC 2.7.4.3). Catalysed by adenylate kinase: adk (FTF1161).
4) ADP => ATP. ATP + NDP <=> ADP + Nucleoside triphosphate (R00331, EC 2.7.4.6). Catalysed by nucleoside-diphosphate kinase: ndk.

[Reaction sequence 6]
1) Octanoyl-[acp] => [Lipoyl-carrier protein E2]-N6-octanoyl-L-lysine. Octanoyl-[acp] + Lipoyl-carrier protein E2 <=> [Lipoyl-carrier protein E2]-N6-octanoyl-L-lysine + Acyl-carrier protein (R12427, EC 2.3.1.181). Catalysed by lipoyl(octanoyl) transferase: lipB (FTF1031).
2) [Lipoyl-carrier protein E2]-N6-octanoyl-L-lysine => Enzyme N6-(dihydrolipoyl)lysine. [Lipoyl-carrier protein E2]-N6-octanoyl-L-lysine + [Fe-S] cluster scaffold protein carrying a [4Fe-4S]2+ cluster + 2 S-Adenosyl-L-methionine + 2 Reduced [2Fe-2S] ferredoxin + 8 H+ <=> Enzyme N6-(dihydrolipoyl)lysine + [Fe-S] cluster scaffold protein + 2 Hydrogen sulfide + 4 Fe2+ + 2 L-Methionine + 2 5'-Deoxyadenosine + 2 Oxidized [2Fe-2S] ferredoxin (R12423, EC 2.8.1.8). Catalysed by lipoyl synthase: lipA (FTF0653).
3) From the substrate of step 1: Octanoyl-[acp] => [Glycine cleavage system H]-N6-octanoyl-L-lysine. Octanoyl-[acp] + Glycine cleavage system H <=> [Glycine cleavage system H]-N6-octanoyl-L-lysine + Acyl-carrier protein (R12428, EC 2.3.1.181). Catalysed by lipoyl(octanoyl) transferase: lipB.
4) [Glycine cleavage system H]-N6-octanoyl-L-lysine => Dihydrolipoylprotein. [Glycine cleavage system H]-N6-octanoyl-L-lysine + [Fe-S] cluster scaffold protein carrying a [4Fe-4S]2+ cluster + 2 S-Adenosyl-L-methionine + 2 Reduced [2Fe-2S] ferredoxin + 8 H+ <=> Dihydrolipoylprotein + [Fe-S] cluster scaffold protein + 2 Hydrogen sulfide + 4 Fe2+ + 2 L-Methionine + 2 5'-Deoxyadenosine + 2 Oxidized [2Fe-2S] ferredoxin (R12424, EC 2.8.1.8). Catalysed by lipoyl synthase: lipA.

[Reaction sequence 7]
1) L-Glutamate => gamma-L-Glutamyl-L-cysteine. ATP + L-Glutamate + L-Cysteine <=> ADP + Orthophosphate + gamma-L-Glutamyl-L-cysteine (R00894, EC 6.3.2.2). Catalysed by glutamate---cysteine ligase: gshA (FTF0367c).
2) gamma-L-Glutamyl-L-cysteine => Glutathione. ATP + gamma-L-Glutamyl-L-cysteine + Glycine <=> ADP + Orthophosphate + Glutathione (R00497, EC 6.3.2.3). Catalysed by glutathione synthase: gshB (FTF0926).

[Reaction sequence 8 (genes listed for only part of it)]
1) L-Glutamate => L-Glutamyl-tRNA(Glu). tRNA(Glu) + L-Glutamate + ATP <=> L-Glutamyl-tRNA(Glu) + Diphosphate + AMP (R05578, EC 6.1.1.17). Catalysed by glutamyl-tRNA synthetase: gltX (FTF0307).
2) L-Glutamyl-tRNA(Glu) => (S)-4-Amino-5-oxopentanoate. L-Glutamyl-tRNA(Glu) + NADPH + H+ <=> (S)-4-Amino-5-oxopentanoate + tRNA(Glu) + NADP+ (R04109, EC 1.2.1.70). Catalysed by glutamyl-tRNA reductase: hemA (FTF0167).
3) (S)-4-Amino-5-oxopentanoate => 5-Aminolevulinate. 5-Aminolevulinate <=> (S)-4-Amino-5-oxopentanoate (R02272, EC 5.4.3.8). Catalysed by glutamate-1-semialdehyde 2,1-aminomutase: hemL (FTF0927).
4) 5-Aminolevulinate => Porphobilinogen. 2 5-Aminolevulinate <=> Porphobilinogen + 2 H2O (R00036, EC 4.2.1.24). Catalysed by porphobilinogen synthase: hemB (FTF0462).
5) Porphobilinogen => Hydroxymethylbilane. 4 Porphobilinogen + H2O <=> Hydroxymethylbilane + 4 Ammonia (R00084, EC 2.5.1.61). Catalysed by hydroxymethylbilane synthase: hemC (FTF0259).
6) Hydroxymethylbilane => Uroporphyrinogen III. Hydroxymethylbilane <=> Uroporphyrinogen III + H2O (R03165, EC 4.2.1.75). Catalysed by uroporphyrinogen-III synthase: hemD (FTF1408c).
7) Uroporphyrinogen III => Coproporphyrinogen III. Uroporphyrinogen III <=> Coproporphyrinogen III + 4 CO2 (R03197, EC 4.1.1.37). Catalysed by uroporphyrinogen decarboxylase: hemE (FTF0047).
8) Coproporphyrinogen III => Protoporphyrinogen IX. Coproporphyrinogen III + Oxygen <=> Protoporphyrinogen IX + 2 CO2 + 2 H2O (R03220, EC 1.3.3.3). Catalysed by coproporphyrinogen III oxidase: hemF (FTF1063).
9) Protoporphyrinogen IX => Protoporphyrin. Reaction R03222 or R09489 or R12605. No gene is listed for this step.
10) Protoporphyrin => Heme. Protoporphyrin + Fe2+ <=> Heme + 2 H+ (R00310, EC 4.98.1.1). Catalysed by protoporphyrin/coproporphyrin ferrochelatase: hemH (FTF1138).

[Reaction sequence 9 (genes listed for only part of it)]
1) GTP => 2,5-Diamino-6-(5-phospho-D-ribosylamino)pyrimidin-4(3H)-one. GTP + 4 H2O <=> Formate + 2,5-Diamino-6-(5-phospho-D-ribosylamino)pyrimidin-4(3H)-one + 2 Orthophosphate (R00425, EC 3.5.4.25). Catalysed by 3,4-dihydroxy 2-butanone 4-phosphate synthase / GTP cyclohydrolase II: ribA (FTF1673).
2) 2,5-Diamino-6-(5-phospho-D-ribosylamino)pyrimidin-4(3H)-one => 5-Amino-6-(5'-phosphoribosylamino)uracil. 2,5-Diamino-6-(5-phospho-D-ribosylamino)pyrimidin-4(3H)-one + H2O <=> 5-Amino-6-(5'-phosphoribosylamino)uracil + Ammonia (R03459, EC 3.5.4.26). Catalysed by diaminohydroxyphosphoribosylaminopyrimidine deaminase / 5-amino-6-(5-phosphoribosylamino)uracil reductase: ribD (FTF1671).
3) 5-Amino-6-(5'-phosphoribosylamino)uracil => 5-Amino-6-(5'-phospho-D-ribitylamino)uracil. 5-Amino-6-(5'-phospho-D-ribitylamino)uracil + NADP+ <=> 5-Amino-6-(5'-phosphoribosylamino)uracil + NADPH + H+ (R03458, EC 1.1.1.193). Catalysed by diaminohydroxyphosphoribosylaminopyrimidine deaminase / 5-amino-6-(5-phosphoribosylamino)uracil reductase: ribD.
4) 5-Amino-6-(5'-phospho-D-ribitylamino)uracil => 5-Amino-6-(1-D-ribitylamino)uracil. Reaction R07280. No gene is listed for this step.
5) New starting compound: D-Ribulose 5-phosphate => L-3,4-Dihydroxybutan-2-one 4-phosphate. D-Ribulose 5-phosphate <=> L-3,4-Dihydroxybutan-2-one 4-phosphate + Formate (R07281, EC 4.1.99.12). Catalysed by 3,4-dihydroxy 2-butanone 4-phosphate synthase / GTP cyclohydrolase II: ribA.
6) 5-Amino-6-(1-D-ribitylamino)uracil + L-3,4-Dihydroxybutan-2-one 4-phosphate => 6,7-Dimethyl-8-(D-ribityl)lumazine. 5-Amino-6-(1-D-ribitylamino)uracil + L-3,4-Dihydroxybutan-2-one 4-phosphate <=> 6,7-Dimethyl-8-(D-ribityl)lumazine + 2 H2O + Orthophosphate (R04457, EC 2.5.1.78). Catalysed by 6,7-dimethyl-8-ribityllumazine synthase: ribH (FTF1674).
7) 6,7-Dimethyl-8-(D-ribityl)lumazine => Riboflavin. 2 6,7-Dimethyl-8-(D-ribityl)lumazine <=> Riboflavin + 5-Amino-6-(1-D-ribitylamino)uracil (R00066, EC 2.5.1.9). Catalysed by riboflavin synthase: ribB (FTF1672).
8) Riboflavin => FMN. ATP + Riboflavin <=> ADP + FMN (R00549, EC 2.7.1.26). Catalysed by riboflavin kinase / FMN adenylyltransferase: ribF (FTF0916c).
9) FMN => FAD. ATP + FMN <=> Diphosphate + FAD (R00161, EC 2.7.7.2). Catalysed by riboflavin kinase / FMN adenylyltransferase: ribF.

[Reaction sequence 10 (genes listed for only part of it)]
1) Chorismate <=> 4-Hydroxybenzoate. 4-Hydroxybenzoate + Pyruvate <=> Chorismate (R01302, EC 4.1.3.40). Catalysed by chorismate lyase: FTF0857c.
2) 4-Hydroxybenzoate + all-trans-Polyprenyl diphosphate => 4-Hydroxy-3-polyprenylbenzoate. all-trans-Polyprenyl diphosphate + 4-Hydroxybenzoate <=> 4-Hydroxy-3-polyprenylbenzoate + Diphosphate (R05000, EC 2.5.1.39). Catalysed by 4-hydroxybenzoate polyprenyltransferase: ubiA (FTF0856c).
3) 4-Hydroxy-3-polyprenylbenzoate => 2-Polyprenylphenol. Reaction R04985. No gene is listed for this step.
4) 2-Polyprenylphenol => 2-Polyprenyl-6-hydroxyphenol. 2-Polyprenylphenol + NADPH + H+ + Oxygen <=> 2-Polyprenyl-6-hydroxyphenol + NADP+ + H2O (R08768, EC 1.14.13.240). Catalysed by 2-polyprenylphenol 6-hydroxylase: visC (FTF1217c).
5) 2-Polyprenyl-6-hydroxyphenol => 2-Polyprenyl-6-methoxyphenol. 2-Polyprenyl-6-hydroxyphenol + S-Adenosyl-L-methionine <=> 2-Polyprenyl-6-methoxyphenol + S-Adenosyl-L-homocysteine (R08769, EC 2.1.1.222). Catalysed by 2-polyprenyl-6-hydroxyphenyl methylase / 3-demethylubiquinone-9 3-methyltransferase: ubiG (FTF1590c).
6) 2-Polyprenyl-6-methoxyphenol => 2-Methoxy-6-all-trans-polyprenyl-1,4-benzoquinol. 2-Polyprenyl-6-methoxyphenol + Oxygen <=> 2-Methoxy-6-all-trans-polyprenyl-1,4-benzoquinol + H2O (R12658, EC 1.14.13.-). Catalysed by 2-octaprenyl-6-methoxyphenol hydroxylase: ubiH (FTF1218c).
7) 2-Methoxy-6-all-trans-polyprenyl-1,4-benzoquinol => 5-Methoxy-2-methyl-3-(all-trans-polyprenyl)benzene-1,4-diol. S-Adenosyl-L-methionine + 2-Methoxy-6-all-trans-polyprenyl-1,4-benzoquinol <=> S-Adenosyl-L-homocysteine + 5-Methoxy-2-methyl-3-(all-trans-polyprenyl)benzene-1,4-diol (R09737, EC 2.1.1.201). Catalysed by demethylmenaquinone methyltransferase / 2-methoxy-6-polyprenyl-1,4-benzoquinol methylase: ubiE (FTF1296).
8) 5-Methoxy-2-methyl-3-(all-trans-polyprenyl)benzene-1,4-diol => 3-Demethylubiquinol. 5-Methoxy-2-methyl-3-(all-trans-polyprenyl)benzene-1,4-diol + Reduced acceptor + Oxygen <=> 3-Demethylubiquinol + Acceptor + H2O (R12067, EC 1.14.99.60). Catalysed by 3-demethoxyubiquinol 3-hydroxylase: FTF0537.
9) 3-Demethylubiquinol => Ubiquinol. S-Adenosyl-L-methionine + 3-Demethylubiquinol <=> S-Adenosyl-L-homocysteine + Ubiquinol (R12657, EC 2.1.1.64). Catalysed by 2-polyprenyl-6-hydroxyphenyl methylase / 3-demethylubiquinone-9 3-methyltransferase: ubiG.

[Reaction sequence 11 (genes listed for only part of it)]
1) GTP => 2,5-Diamino-6-(5-phospho-D-ribosylamino)pyrimidin-4(3H)-one. Reaction R00425 (ribA), as in step 1 of reaction sequence 9.
2) 2,5-Diamino-6-(5-phospho-D-ribosylamino)pyrimidin-4(3H)-one => Dihydroneopterin phosphate. Reaction R11072. No gene is listed for this step.
3) Dihydroneopterin phosphate => 7,8-Dihydroneopterin. Reaction R04621. No gene is listed for this step.
4) 7,8-Dihydroneopterin => 6-(Hydroxymethyl)-7,8-dihydropterin. 7,8-Dihydroneopterin <=> Glycolaldehyde + 6-(Hydroxymethyl)-7,8-dihydropterin (R03504, EC 4.1.2.25). Catalysed by 7,8-dihydroneopterin aldolase/epimerase/oxygenase: folB (FTF0943c).
5) 6-(Hydroxymethyl)-7,8-dihydropterin => 6-Hydroxymethyl-7,8-dihydropterin diphosphate. ATP + 6-(Hydroxymethyl)-7,8-dihydropterin <=> AMP + 6-Hydroxymethyl-7,8-dihydropterin diphosphate (R03503, EC 2.7.6.3). Catalysed by 2-amino-4-hydroxy-6-hydroxymethyldihydropteridine diphosphokinase / dihydropteroate synthase: folK (FTF0942c).
6) From the product of step 4: 6-(Hydroxymethyl)-7,8-dihydropterin => Dihydropteroate. 6-(Hydroxymethyl)-7,8-dihydropterin + 4-Aminobenzoate <=> Dihydropteroate + H2O (R03066, EC 2.5.1.15). Catalysed by 2-amino-4-hydroxy-6-hydroxymethyldihydropteridine diphosphokinase / dihydropteroate synthase: folK.
7) From the product of step 5: 6-Hydroxymethyl-7,8-dihydropterin diphosphate => Dihydropteroate. 6-Hydroxymethyl-7,8-dihydropterin diphosphate + 4-Aminobenzoate <=> Diphosphate + Dihydropteroate (R03067, EC 2.5.1.15). Catalysed by 2-amino-4-hydroxy-6-hydroxymethyldihydropteridine diphosphokinase / dihydropteroate synthase: folK.
8) Dihydropteroate => Dihydrofolate. ATP + Dihydropteroate + L-Glutamate <=> ADP + Orthophosphate + Dihydrofolate (R02237, EC 6.3.2.12, 6.3.2.17). Catalysed by dihydrofolate synthase / folylpolyglutamate synthase: folC (FTF0371c).
9) Dihydrofolate <=> Tetrahydrofolate. Tetrahydrofolate + NAD+ <=> Dihydrofolate + NADH + H+ (R00936, EC 1.5.1.3). Catalysed by dihydrofolate reductase: folA (FTF0312c). Alternatively: Tetrahydrofolate + NADP+ <=> Dihydrofolate + NADPH + H+ (R00939, EC 1.5.1.3). Catalysed by dihydrofolate reductase: folA.

[Reaction sequence 12]
1) L-Glutamine => Carbamoyl phosphate. 2 ATP + L-Glutamine + HCO3- + H2O <=> 2 ADP + Orthophosphate + L-Glutamate + Carbamoyl phosphate (R00575, EC 6.3.5.5). Catalysed by carbamoyl-phosphate synthase large subunit: carB (FTF1664); carbamoyl-phosphate synthase small subunit: carA (FTF1663).
2) Carbamoyl phosphate => N-Carbamoyl-L-aspartate. Carbamoyl phosphate + L-Aspartate <=> Orthophosphate + N-Carbamoyl-L-aspartate (R01397, EC 2.1.3.2). Catalysed by aspartate carbamoyltransferase catalytic subunit: pyrB (FTF1665).
3) N-Carbamoyl-L-aspartate => (S)-Dihydroorotate. (S)-Dihydroorotate + H2O <=> N-Carbamoyl-L-aspartate (R01993, EC 3.5.2.3). Catalysed by dihydroorotase: pyrC (FTF1660c).
4) (S)-Dihydroorotate => Orotate. (S)-Dihydroorotate + Quinone <=> Orotate + Hydroquinone (R01868, EC 1.3.5.2). Catalysed by dihydroorotate dehydrogenase: pyrD (FTF1647c).
5) Orotate + 5-Phospho-alpha-D-ribose 1-diphosphate => Orotidine 5'-phosphate. Orotidine 5'-phosphate + Diphosphate <=> Orotate + 5-Phospho-alpha-D-ribose 1-diphosphate (R01870, EC 2.4.2.10). Catalysed by orotate phosphoribosyltransferase: pyrE (FTF0437c).
6) Orotidine 5'-phosphate => UMP. Orotidine 5'-phosphate <=> UMP + CO2 (R00965, EC 4.1.1.23). Catalysed by orotidine-5'-phosphate decarboxylase: pyrF (FTF1648c).

[Reaction sequence 13 (genes listed for only part of it)]
1) L-Aspartate => Iminoaspartate. L-Aspartate + Oxygen <=> Iminoaspartate + Hydrogen peroxide (R00481, EC 1.4.3.16). Catalysed by L-aspartate oxidase: nadB (FTF1467c).
2) Iminoaspartate => Quinolinate. Quinolinate + 2 H2O + Orthophosphate <=> Iminoaspartate + Glycerone phosphate (R04292, EC 2.5.1.72). Catalysed by quinolinate synthase: nadA (FTF1469c).
3) Quinolinate => Nicotinate D-ribonucleotide. Nicotinate D-ribonucleotide + Diphosphate + CO2 <=> Quinolinate + 5-Phospho-alpha-D-ribose 1-diphosphate (R03348, EC 2.4.2.19). Catalysed by nicotinate-nucleotide pyrophosphorylase (carboxylating): nadC (FTF1468c).
4) Nicotinate D-ribonucleotide => Deamino-NAD+. Reaction R03005. No gene is listed for this step.
5) Deamino-NAD+ => NAD+. ATP + Deamino-NAD+ + Ammonia <=> AMP + Diphosphate + NAD+ (R00189, EC 6.3.1.5). Catalysed by NAD+ synthase: nadE (FTF1259).

[Reaction sequence 14 (genes listed for only part of it)]
1) L-Valine <=> 3-Methyl-2-oxobutanoic acid. L-Valine + 2-Oxoglutarate <=> 3-Methyl-2-oxobutanoic acid + L-Glutamate (R01214, EC 2.6.1.42). Catalysed by branched-chain amino acid aminotransferase: ilvE (FTF0251).
2) 3-Methyl-2-oxobutanoic acid => 2-Dehydropantoate. 5,10-Methylenetetrahydrofolate + 3-Methyl-2-oxobutanoic acid + H2O <=> Tetrahydrofolate + 2-Dehydropantoate (R01226, EC 2.1.2.11). Catalysed by 3-methyl-2-oxobutanoate hydroxymethyltransferase: panB (FTF1389).
3) 2-Dehydropantoate => (R)-Pantoate. Reaction R02472. No gene is listed for this step.
4) New starting compound: L-Aspartate => beta-Alanine. L-Aspartate <=> beta-Alanine + CO2 (R00489, EC 4.1.1.11). Catalysed by aspartate 1-decarboxylase: panD (FTF1391).
5) (R)-Pantoate + beta-Alanine => Pantothenate. ATP + (R)-Pantoate + beta-Alanine <=> AMP + Diphosphate + Pantothenate (R02473, EC 6.3.2.1). Catalysed by pantoate--beta-alanine ligase: panC (FTF1390).

[Reaction sequence 15 (genes listed for only part of it)]
1) Tetrahydrofolate => 5,10-Methylenetetrahydrofolate. 5,10-Methylenetetrahydrofolate + Glycine + H2O <=> Tetrahydrofolate + L-Serine (R00945, EC 2.1.2.1). Catalysed by glycine hydroxymethyltransferase: glyA (FTF1241).
2) 5,10-Methylenetetrahydrofolate <=> 5,10-Methenyltetrahydrofolate. 5,10-Methylenetetrahydrofolate + NADP+ <=> 5,10-Methenyltetrahydrofolate + NADPH (R01220, EC 1.5.1.5). Catalysed by methylenetetrahydrofolate dehydrogenase (NADP+) / methenyltetrahydrofolate cyclohydrolase: folD (FTF0892).
3) 5,10-Methenyltetrahydrofolate <=> 10-Formyltetrahydrofolate. 5,10-Methenyltetrahydrofolate + H2O <=> 10-Formyltetrahydrofolate + H+ (R01655, EC 3.5.4.9). Catalysed by methylenetetrahydrofolate dehydrogenase (NADP+) / methenyltetrahydrofolate cyclohydrolase: folD.
4) 10-Formyltetrahydrofolate => Tetrahydrofolate. Reaction R00943. No gene is listed for this step.

[Further reactions]
* Demethylmenaquinol => Menaquinol. Demethylmenaquinol + S-Adenosyl-L-methionine <=> Menaquinol + S-Adenosyl-L-homocysteine (R09736, EC 2.1.1.163). Catalysed by demethylmenaquinone methyltransferase / 2-methoxy-6-polyprenyl-1,4-benzoquinol methylase: ubiE.
* Coproporphyrin III => Fe-coproporphyrin III. Fe-coproporphyrin III + 2 H+ <=> Coproporphyrin III + Fe2+ (R11329, EC 4.99.1.9). Catalysed by protoporphyrin/coproporphyrin ferrochelatase: hemH.
* D-Glucose 1-phosphate => UDP-glucose. UTP + D-Glucose 1-phosphate <=> Diphosphate + UDP-glucose (R00289, EC 2.7.7.9). Catalysed by UTP--glucose-1-phosphate uridylyltransferase: galU (FTF0757).
* 2-Oxo-3-hydroxy-4-phosphobutanoate <=> O-Phospho-4-hydroxy-L-threonine. O-Phospho-4-hydroxy-L-threonine + 2-Oxoglutarate <=> 2-Oxo-3-hydroxy-4-phosphobutanoate + L-Glutamate (R05085, EC 2.6.1.52). Catalysed by phosphoserine aminotransferase: serC (FTF0560c).
* Thiamine => Thiamin diphosphate. ATP + Thiamine <=> AMP + Thiamin diphosphate (R00619, EC 2.7.6.2). Catalysed by thiamine pyrophosphokinase: FTF1316c.
* 6-Amino-6-deoxyfutalosine => Dehypoxanthine futalosine. 6-Amino-6-deoxyfutalosine + H2O <=> Dehypoxanthine futalosine + Adenine (R10668, EC 3.2.2.30). Catalysed by adenosylhomocysteine/aminodeoxyfutalosine nucleosidase: mtn (FTF0397).
* 8-Amino-7-(carboxyamino)nonanoate => Dethiobiotin. 8-Amino-7-(carboxyamino)nonanoate + ATP <=> Dethiobiotin + ADP + Orthophosphate (R12934, EC 6.3.3.3). Catalysed by dethiobiotin synthetase: bioD.
* D-Ribose 5-phosphate + D-Glyceraldehyde 3-phosphate + L-Glutamine => Pyridoxal phosphate. D-Ribose 5-phosphate + D-Glyceraldehyde 3-phosphate + L-Glutamine <=> Pyridoxal phosphate + L-Glutamate + 3 H2O + Orthophosphate (R10089, EC 4.3.3.6). Catalysed by pyridoxal 5'-phosphate synthase pdxS subunit: FTF0511; pyridoxal 5'-phosphate synthase pdxT subunit: FTF0512.
* Chorismate => 4-Amino-4-deoxychorismate. Chorismate + L-Glutamine <=> 4-Amino-4-deoxychorismate + L-Glutamate (R01716, EC 2.6.1.85). Catalysed by para-aminobenzoate synthetase / 4-amino-4-deoxychorismate lyase: FTF0945.
* 4-Amino-4-deoxychorismate => 4-Aminobenzoate. 4-Amino-4-deoxychorismate <=> 4-Aminobenzoate + Pyruvate (R05553, EC 4.1.3.38). Catalysed by para-aminobenzoate synthetase / 4-amino-4-deoxychorismate lyase: FTF0945.
* Phylloquinone => Phylloquinol. Phylloquinone + NADH + H+ <=> Phylloquinol + NAD+ (R03816, EC 1.6.5.2). Catalysed by NAD(P)H dehydrogenase (quinone): wrbA (FTF0212c).
* Heme => Heme O. Heme + H2O + trans,trans-Farnesyl diphosphate <=> Heme O + Diphosphate (R07411, EC 2.5.1.141). Catalysed by heme o synthase: cyoE (FTF0285).
* GTP => 7,8-Dihydroneopterin 3'-triphosphate. GTP + H2O <=> 7,8-Dihydroneopterin 3'-triphosphate + Formate (R00424, EC 3.5.4.16). Catalysed by GTP cyclohydrolase IA: folE (FTF0951c).
* Menaquinone => Menaquinol. Menaquinone + H+ + NADH <=> Menaquinol + NAD+ (R02964, EC 1.6.5.2). Catalysed by NAD(P)H dehydrogenase (quinone): wrbA.
* NAD+ => NADP+. ATP + NAD+ <=> ADP + NADP+ (R00104, EC 2.7.1.23). Catalysed by NAD+ kinase: ppnK (FTF1432c).
* Dihydrofolate <=> Folate. Dihydrofolate + NAD+ <=> Folate + NADH + H+ (R02235, EC 1.5.1.3). Catalysed by dihydrofolate reductase: folA.
* Folate => Tetrahydrofolate. Tetrahydrofolate + 2 NAD+ <=> Folate + 2 NADH + 2 H+ (R00937, EC 1.5.1.3). Catalysed by dihydrofolate reductase: folA.
* Tetrahydrofolate <=> THF-L-glutamate. ATP + Tetrahydrofolate + L-Glutamate <=> ADP + Orthophosphate + THF-L-glutamate (R00942, EC 6.3.2.17). Catalysed by dihydrofolate synthase / folylpolyglutamate synthase: folC.
* Folate => Tetrahydrofolate. Tetrahydrofolate + 2 NADP+ <=> Folate + 2 NADPH + 2 H+ (R00940, EC 1.5.1.3). Catalysed by dihydrofolate reductase: folA.
* Dihydrofolate <=> Folate. Dihydrofolate + NADP+ <=> Folate + NADPH + H+ (R02236, EC 1.5.1.3). Catalysed by dihydrofolate reductase: folA.
* Enzyme N6-(dihydrolipoyl)lysine <=> Enzyme N6-(lipoyl)lysine. Enzyme N6-(dihydrolipoyl)lysine + NAD+ <=> Enzyme N6-(lipoyl)lysine + NADH + H+ (R07618, EC 1.8.1.4). Catalysed by dihydrolipoyl dehydrogenase: lpd (FTF1483c).
* Pyridoxal <=> Pyridoxal phosphate. ATP + Pyridoxal <=> ADP + Pyridoxal phosphate (R00174, EC 2.7.1.35). Catalysed by pyridoxine kinase: pdxY (FTF0288c).
* L-Methionine => S-Adenosyl-L-methionine. Orthophosphate + Diphosphate + S-Adenosyl-L-methionine <=> ATP + L-Methionine + H2O (R00177, EC 2.5.1.6). Catalysed by S-adenosylmethionine synthetase: metK (FTF0149c).
* Pyridoxine <=> Pyridoxine phosphate. ATP + Pyridoxine <=> ADP + Pyridoxine phosphate (R01909, EC 2.7.1.35). Catalysed by pyridoxine kinase: pdxY.
* L-Cysteine => [Enzyme]-S-sulfanylcysteine. [Enzyme]-cysteine + L-Cysteine <=> [Enzyme]-S-sulfanylcysteine + L-Alanine (R07460, EC 2.8.1.7). Catalysed by cysteine desulfurase: iscS (FTF1226c).
* Octanoic acid => [Lipoyl-carrier protein E2]-N6-octanoyl-L-lysine. ATP + Octanoic acid + Lipoyl-carrier protein E2 <=> [Lipoyl-carrier protein E2]-N6-octanoyl-L-lysine + AMP + Diphosphate (R12429, EC 6.3.1.20). Catalysed by lipoate---protein ligase: lplA (FTF0690c).
* 7,8-Dihydrobiopterin => Tetrahydrobiopterin. Tetrahydrobiopterin + NADP+ <=> 7,8-Dihydrobiopterin + NADPH + H+ (R11765, EC 1.5.1.3). Catalysed by dihydrofolate reductase: folA.
* THF-polyglutamate <=> THF-polyglutamate. ATP + THF-polyglutamate(n) + L-Glutamate <=> ADP + Orthophosphate + THF-polyglutamate(n+1) (R04241, EC 6.3.2.17). Catalysed by dihydrofolate synthase / folylpolyglutamate synthase: folC.

The pathway described above: Biosynthesis of cofactors - Francisella tularensis subsp. tularensis FSC198
KEGG pathway ftf01240
Class: Pathway map

[Modules complete in this genome]
* Adenine ribonucleotide biosynthesis, IMP => ADP,ATP (M00049)
* Pyrimidine ribonucleotide biosynthesis, UMP => UDP/UTP,CDP/CTP (M00052)
* Glutathione biosynthesis, glutamate => glutathione (M00118)
* Coenzyme A biosynthesis, pantothenate => CoA (M00120)
* Biotin biosynthesis, pimeloyl-ACP/CoA => biotin (M00123)
* Pimeloyl-ACP biosynthesis, BioC-BioH pathway, malonyl-ACP => pimeloyl-ACP (M00572)
* Lipoic acid biosynthesis, plants and bacteria, octanoyl-ACP => dihydrolipoyl-E2/H (M00881)
* Pyridoxal phosphate biosynthesis, R5P + glyceraldehyde-3P + glutamine => pyridoxal-P (M00916)
